Exchange/demand reaction in Salmonella bongori NCTC 12419
Subsystem of AGORA2 Salmonella bongori NCTC 12419, a genome-scale metabolic model of Salmonella bongori NCTC 12419, version 2.01. It holds 185 reactions and 101 genes.

reaction | equation | compartment | EC | gene rule | PMID
DM_atp_c_: Demand for ATP, Cytosolic | ATP + Water → ADP + proton + hydrogenphosphate | cytosol | - | - | -
dreplication: DNA replication | → DNA replication | cytosol | - | ssb1 and parE and parC and dnaX and priA and unknown gene and dnaN and uvrD and unknown gene and dnaG and gyrA and ligA and unknown gene and dnaA and unknown gene and holA and unknown gene and topA and unknown gene and dnaE and gyrB and holB and unknown gene | -
pbiosynthesis: Protein biosynthesis | → Protein biosynthesis | cytosol | - | rplR and metG and rpmC and rplP and rpsH and cysS and rpsK and rplX and unknown genes and fmt and rpsJ and rplO and rpsP and rplI and aspS and rpsB and glyS and serS and rpsM and rplQ and rpmH and alaS and rplW and unknown gene and ileS and thrS and hisS and rpsT and rplD and rpsD and (ykgO or rpmJ) and (trpS or trpS) and pheT and rpsQ and rplJ and rplN and asnS and rplU and leuS and rplB and rplT and rplV and rpmB and rplC and pheS and rpmG and rpmI and rpsF and rpsE and rpsL and glyQ and rpsR and rpsN and rpsU and rplE and rpsI and argS and rplL and SBG_RS20415 and rpmD and rplA and rplS and tyrS and rplF and (SBG_RS02145 or rpmE) and tilS and rpsG and unknown gene and rpsC and rpmA and gltX and rpsS and rpsO and rplM and rpmF and lysS | -
rtranscription: RNA transcription | → RNA transcription | cytosol | - | rnc and rpoC and unknown gene and trmD and mnmC and SBG_RS15715 and unknown gene and rpoD and nusA and rnpA and rpoB and SBG_RS14455 and unknown gene | -
Boundary reactions, cytosol, leaves the system: 4-Hydroxy-benzyl alcohol; 5-deoxyribose; 5-Methylthio-D-ribose; Hydroquinone.
Boundary reactions, cytosol, both ways: 4,5-dihydroxy-2,3-pentanedione; Produced biomass; Peptidoglycan polymer (n-1 subunits).
Boundary reactions, extracellular space, both ways: 1,5-Diaminopentane; meso-2,6-Diaminoheptanedioate; (3,4-dihydroxyphenyl)acetate; 3-Hydroxyphenylacetate; 4-Aminobutanoate; 5-Aminosalicylic Acid (Mesalamine); 5-Fluorouracil; 5-Methylthioadenosine; 7-Aminoclonazepam; Acetate; N-Acetyl-5-Aminosalicylic Acid; Acetaldehyde; N-acetyl-D-glucosamine; N-Acetylisoniazid; Adenosine; Adenosylcobalamin; 2-Oxoglutarate; D-alanine; L-alanine; L-alanyl-L-aspartate; L-alanyl-L-glutamine; L-alanyl-L-glutamate; L-alanylglycine; L-alanyl-L-histidine; L-alanyl-L-leucine; L-alanyl-L-threonine; 7-Amino Nitrozepam; L-arabinose; Arbutin; L-arginine; L-aspartate; benzoate; Benzamide; calcium(2+); Cob(I)alamin; Cob(II)alamin; Cadmium; L-cysteinylglycine; Chloramphenicol; Citrate; Chloride; Carbon dioxide; Co2+; L-Carnitine; cytosine; crotonobetaine; Cu2+; Cytidine; Clonazepam; 2-deoxyadenosine; Deoxycytidine; laurate; Gemcitabine; 2,2-Difluorodeoxyuridine; Deoxyguanosine; 5,6-Dihydro-5-fluorouracil; Deoxyinosine; 2-deoxy-D-ribose; Deoxyuridine; Ethanol; 5-Fluorocytosine; Fe2+; Fe3+; Ferrichrome; Folate; Formate; D-Fructose; L-Fucose 1-phosphate; Fumarate; D-Glucose 6-phosphate; D-Galactose; D-Galactarate; galactitol; D-Galacturonate; D-Glucosamine; gamma-butyrobetaine; D-glucose; D-gluconate; D-glucarate(2-); D-glucuronate; L-glutamine; L-glutamate; Glycine; Glycyl-L-asparagine; Glycyl-L-aspartate; glycine betaine; Glycerol; Glycerol 3-phosphate; Gly-Cys; Glycyl-L-glutamine; Glycyl-L-glutamate; Glycylleucine; Glycyl-L-methionine; Glycylphenylalanine; Glycylproline; Glycyl-L-tyrosine; Guanosine; proton; Water; Hydrogen sulfide; Hexadecanoate (n-C16:0); Hg2+; L-histidine; Hypoxanthine; L-Idonate; L-isoleucine; Inosine; Isoniazid; potassium; D-lactate; L-lactate; Lactulose; L-leucine; L-lysine; L-malate; Maltose; Maltohexaose; maltotriose; D-Mannose; D-Mannose 6-phosphate; mannotriose (beta-1,4); Melibiose; D-Methionine; L-methionine; L-methionyl-L-alanine; L-methionine-R-sulfoxide; L-Methionine Sulfoxide; magnesium; Mn2+; D-Mannitol; Sodium; Nitrosochloramphenicol; Ammonium; nickel; NMN; Nitrazepam, Benzalin, Neozepam; O2; octadecanoate (n-C18:0); Ornithine; Lead; L-phenylalanine; Protoheme; hydrogenphosphate; (R)-Pantothenate; Diphosphate; Phenylpropanoate; L-proline; Putrescine; D-ribose; L-Rhamnose.
Boundary reactions, extracellular space, both ways: Salicin; D-glucitol; D-serine; L-serine; Siroheme; sulfate; Spermidine; Succinate; Sucrose; Thiamin; L-threonine; Thymidine; Trehalose; L-tryptophan; thiosulfate(2-); tetradecanoate (n-C14:0); L-tyrosine; uracil; Urea; Uridine; L-valine; Xanthine; aldehydo-D-xylose; Zinc.

Genes: ssb1, parE, parC, dnaX, priA, dnaN, uvrD, dnaG, gyrA, ligA, dnaA, holA, topA, dnaE, gyrB, holB, rplR, metG, rpmC, rplP, rpsH, cysS, rpsK, rplX, fmt, rpsJ, rplO, rpsP, rplI, aspS, rpsB, glyS, serS, rpsM, rplQ, rpmH, alaS, rplW, ileS, thrS, hisS, rpsT, rplD, rpsD, ykgO, rpmJ, trpS, pheT, rpsQ, rplJ, rplN, asnS, rplU, leuS, rplB, rplT, rplV, rpmB, rplC, pheS, rpmG, rpmI, rpsF, rpsE, rpsL, glyQ, rpsR, rpsN, rpsU, rplE, rpsI, argS, rplL, SBG_RS20415, rpmD, rplA, rplS, tyrS, rplF, SBG_RS02145, rpmE, tilS, rpsG, rpsC, rpmA, gltX, rpsS, rpsO, rplM, rpmF, lysS, rnc, rpoC, trmD, mnmC, SBG_RS15715, rpoD, nusA, rnpA, rpoB, SBG_RS14455